Citrate cycle (TCA cycle) in Arthrospira platensis (strain NIES-39 / IAM M-135)
Subsystem of Path2Models BMID000000142389, a genome-scale metabolic model of Arthrospira platensis (strain NIES-39 / IAM M-135). It holds 25 reactions and 20 genes.
The model assigns no subsystems; reactions are grouped by the KEGG pathway of their KEGG reaction, so a group may be only a fragment of its pathway. Arrows are two-way because the pipeline did not curate directions.

1. oxalosuccinate carboxy-lyase (2-oxoglutarate-forming), EC 1.1.1.41, 1.1.1.42, 4.1.1.-
   H(+) + oxalatosuccinate(3-) <-> CO(2) + 2-oxoglutarate  (intracellular)
   Genes: NIES39_D04230
   KEGG R00268

2. Isocitrate:NAD+ oxidoreductase (decarboxylating), EC 1.1.1.286, 1.1.1.41
   NAD(+) + isocitrate(3-) <-> NADH(2-) + CO(2) + 2-oxoglutarate  (intracellular)
   Genes: NIES39_D04230
   KEGG R00709

3. 2-oxoglutarate:ferredoxin oxidoreductase (decarboxylating), EC 1.2.7.3
   2 H(+) + CO(2) + 2 reduced ferredoxin + succinyl-CoA(5-) <-> CoA + 2 oxidized ferredoxin + 2-oxoglutarate  (intracellular)
   Genes: NIES39_C03380
   KEGG R01197

4. R00621, EC 1.2.4.2
   2 H(+) + 2-oxoglutarate + Thiamine diphosphate <-> CO(2) + 3-Carboxy-1-hydroxypropyl-ThPP  (intracellular)
   Genes: NIES39_C03380
   KEGG R00621

5. R03316, EC 1.2.4.2
   [Dihydrolipoyllysine-residue succinyltransferase] S-succinyldihydrolipoyllysine + Thiamine diphosphate <-> 3-Carboxy-1-hydroxypropyl-ThPP + Enzyme N6-(lipoyl)lysine  (intracellular)
   Genes: NIES39_C03380
   KEGG R03316

6. R03270, EC 1.2.4.1
   H(+) + [Dihydrolipoyllysine-residue acetyltransferase] S-acetyldihydrolipoyllysine + Thiamine diphosphate <-> 2-Hydroxyethyl-ThPP + Enzyme N6-(lipoyl)lysine  (intracellular)
   Genes: NIES39_L03130 or NIES39_Q01040 or NIES39_B00640 or NIES39_C03380
   KEGG R03270

7. pyruvate:thiamin diphosphate acetaldehydetransferase (decarboxylating), EC 1.2.4.1, 2.2.1.6, 4.1.1.1
   H(+) + H(+) + pyruvate + Thiamine diphosphate <-> CO(2) + 2-Hydroxyethyl-ThPP  (intracellular)
   Genes: NIES39_L03130 or NIES39_Q01040 or NIES39_C00580 or NIES39_K02140 or NIES39_L06130 or NIES39_B00640 or NIES39_C03380
   KEGG R00014

8. ATP:oxaloacetate carboxy-lyase (transphosphorylating;phosphoenolpyruvate-forming), EC 4.1.1.49
   CO(2) + ADP + phosphoenolpyruvate <-> ATP + oxaloacetate  (intracellular)
   Genes: NIES39_D04240 or NIES39_Q02830
   KEGG R00341

9. acetyl-CoA:oxaloacetate C-acetyltransferase (thioester-hydrolysing), EC 2.3.3.1, 2.3.3.3, 4.1.3.7
   H2O + acetyl-CoA(4-) + oxaloacetate <-> H(+) + CoA + citrate  (intracellular)
   Genes: NIES39_E02870
   KEGG R00351

10. citrate hydro-lyase (cis-aconitate-forming), EC 4.2.1.3, 4.2.1.4
   H2O + cis-aconitate(3-) <-> citrate  (intracellular)
   Genes: NIES39_C03550
   KEGG R01325

11. acetyl-CoA:oxaloacetate C-acetyltransferase [(pro-S)-carboxymethyl-forming, ADP-phosphorylating], EC 2.3.3.8, 4.1.3.6
   CoA + citrate + ATP <-> acetyl-CoA(4-) + oxaloacetate + ADP + phosphate  (intracellular)
   Genes: NIES39_E02870
   KEGG R00352

12. acetyl-CoA:enzyme N6-(dihydrolipoyl)lysine S-acetyltransferase, EC 2.3.1.12
   dihydrolipoylprotein + acetyl-CoA(4-) <-> CoA + [Dihydrolipoyllysine-residue acetyltransferase] S-acetyldihydrolipoyllysine  (intracellular)
   Genes: NIES39_B00640 or NIES39_C03380 or NIES39_L03130 or NIES39_Q01040
   KEGG R02569

13. pyruvate:ferredoxin 2-oxidoreductase (CoA-acetylating), EC 1.2.7.-, 1.2.7.1
   H(+) + CO(2) + reduced ferredoxin + acetyl-CoA(4-) <-> CoA + oxidized ferredoxin + pyruvate  (intracellular)
   Genes: NIES39_A04130 or NIES39_B00640 or NIES39_C03380 or NIES39_L03130 or NIES39_Q01040 or NIES39_L04090
   KEGG R01196

14. (S)-malate:NAD+ oxidoreductase, EC 1.1.1.299, 1.1.1.37, 1.1.1.38
   H(+) + NADH(2-) + oxaloacetate <-> NAD(+) + (S)-malate  (intracellular)
   Genes: NIES39_M01090
   KEGG R00342

15. (S)-malate hydro-lyase (fumarate-forming), EC 4.2.1.2
   H2O + fumarate(2-) <-> (S)-malate  (intracellular)
   Genes: NIES39_B01130
   KEGG R01082

16. enzyme N6-(dihydrolipoyl)lysine:NAD+ oxidoreductase, EC 1.8.1.4
   H(+) + NADH(2-) + Enzyme N6-(lipoyl)lysine <-> dihydrolipoylprotein + NAD(+)  (intracellular)
   Genes: NIES39_C03380 or NIES39_B00640 or NIES39_L03130 or NIES39_Q01040
   KEGG R07618

17. succinyl-CoA:enzyme N6-(dihydrolipoyl)lysine S-succinyltransferase, EC 2.3.1.61
   dihydrolipoylprotein + succinyl-CoA(5-) <-> CoA + [Dihydrolipoyllysine-residue succinyltransferase] S-succinyldihydrolipoyllysine  (intracellular)
   Genes: NIES39_C03380
   KEGG R02570

18. GTP:oxaloacetate carboxy-lyase (adding GTP;phosphoenolpyruvate-forming), EC 4.1.1.32
   H(+) + oxaloacetate + GTP <-> CO(2) + GDP(2-) + phosphoenolpyruvate  (intracellular)
   Genes: NIES39_D04240 or NIES39_Q02830
   KEGG R00431

19. ITP:oxaloacetate carboxy-lyase (adding ITP; phosphoenolpyruvate-forming), EC 4.1.1.32, 4.1.1.49
   H(+) + CO(2) + phosphoenolpyruvate + IDP <-> ITP(3-) + oxaloacetate  (intracellular)
   Genes: NIES39_D04240 or NIES39_Q02830
   KEGG R00726

20. Succinate:CoA ligase (IDP-forming), EC 6.2.1.4
   H(+) + phosphate + IDP + succinyl-CoA(5-) <-> CoA + succinate(2-) + ITP(3-)  (intracellular)
   Genes: NIES39_D05570 or NIES39_D05580
   KEGG R00727

21. Succinate:CoA ligase (ADP-forming), EC 6.2.1.4, 6.2.1.5
   ADP + phosphate + succinyl-CoA(5-) <-> CoA + succinate(2-) + ATP  (intracellular)
   Genes: NIES39_D05570 or NIES39_D05580
   KEGG R00405

22. Succinate:CoA ligase (GDP-forming), EC 6.2.1.4
   H(+) + CoA + succinate(2-) + GTP <-> GDP(2-) + phosphate + succinyl-CoA(5-)  (intracellular)
   Genes: NIES39_D05570 or NIES39_D05580
   KEGG R00432

23. Succinate:ubiquinone oxidoreductase, EC 1.3.5.1
   succinate(2-) + Ubiquinone <-> Ubiquinol + fumarate(2-)  (intracellular)
   Genes: NIES39_H00850 or NIES39_O04570
   KEGG R02164

24. Isocitrate:NADP+ oxidoreductase, EC 1.1.1.42
   H(+) + oxalatosuccinate(3-) + NADPH <-> NADP(+) + isocitrate(3-)  (intracellular)
   Genes: NIES39_D04230
   KEGG R01899

25. isocitrate hydro-lyase (cis-aconitate-forming), EC 4.2.1.3
   H2O + cis-aconitate(3-) <-> isocitrate(3-)  (intracellular)
   Genes: NIES39_C03550
   KEGG R01900